Sphingolipid metabolism in Bacillus cereus HuA2 3
Subsystem of AGORA2 Bacillus cereus HuA2 3, a genome-scale metabolic model of Bacillus cereus HuA2 3, version 2.01. It holds 6 reactions and 10 genes.

- N-Acetyl-D-galactosaminyl-1,4-beta-N-acetylneuraminyl-2,3-alpha-D- galactosyl-1,4-beta-D-glucosylceramide + Water <-> N-acetylneuraminate + GA2 in the cytosol. N-Acetyl-D-galactosaminyl-(N-acetylneuraminyl)-D-galactosyl-D-glucosylceramide Hydrolase, encoded by IG5_RS19150 or IG5_RS09285 or IG5_RS18850.
- beta-D-Galactosyl-1,4-beta-D-glucosylceramide + N-acetylneuraminate <-> alpha-N-acetylneuraminosyl-(2->3)-beta-D-galactosyl-(1->4)-beta-D-glucosylceramide(1-) + Water in the cytosol. (N-Acetylneuraminyl)-D-galactosyl-D-glucosylceramide hydrolase, encoded by IG5_RS19150 or IG5_RS09285 or IG5_RS18850.
- beta-D-Galactosyl-1,4-beta-D-glucosylceramide + Water <-> D-Galactose + D-glucosyl-N-acylsphingosine in the cytosol. beta-D-Galactosyl-1,4-beta-D-glucosylceramide galactohydrolase, encoded by IG5_RS14695.
- beta-D-Galactosyl-1,4-beta-D-glucosylceramide + Water <-> beta D-Galactose + D-glucosyl-N-acylsphingosine in the cytosol. beta-D-Galactosyl-1,4-beta-D-glucosylceramide galactohydrolase, encoded by IG5_RS14695.
- Water + sphingomyelin betaine -> choline phosphate(1-) + N-acylsphingosine + proton in the cytosol. Sphingomyelin Phosphodiesterase (EC 3.1.4.12), encoded by WP_033659410.1 or WP_001075251.1 or WP_000748632.1 or IG5_RS24755 or IG5_RS17635 or IG5_RS22105.
- N-acetylneuraminosyl-D-galactosyl-N-acetyl-D-galactosaminyl-(N-acetylneuraminosyl)-D-galactosyl-D-glucosylceramide dianion + Water -> N-acetylneuraminate + ganglioside GM1 in the cytosol. Sialidase, Cytosol (Neu2), encoded by IG5_RS18850 or IG5_RS19150 or IG5_RS09285.